Organism: Bos taurus
Category: Metabolic
Propagated by homology from PW016027

## Description
Phosphatidylethanolamines (PE) are a class of phospholipids that incorporate a phosphoric acid headgroup into a diacylglycerol backbone. They are the second most abundant phospholipid in eukaryotic cell membranes, and contrary to phosphatidylcholine, it is concentrated with phosphatidylserine in the cell membrane's inner leaflet. In the visualization, all enzymes that are dark green in colour are membrane-localized. The first pathway synthesizes phosphatidylethanolamine from ethanolamine via the Kennedy pathway. First, the cytosol-localized enzyme choline/ethanolamine kinase catalyzes the conversion of choline into phosphocholine. Second, choline-phosphate cytidylyltransferase, localized to the endoplasmic reticulum membrane, catalyzes the conversion of phosphocholine to CDP-choline. Last, choline/ethanolaminephosphotransferase catalyzes phosphatidylcholine biosynthesis from CDP-choline. It requires either magnesium or manganese ions as cofactors. Phosphatidylethanolamine is also synthesized from phosphatidylserine at the mitochondrial inner membrane by phosphatidylserine decarboxylase. Phosphatidylserine, itself, is synthesized using a base-exchange reaction with phosphatidylcholine. This reaction is catalyzed by phosphatidylserine synthase which is located in the endoplasmic reticulum membrane.

## Steps
1. PC(16:0/20:0) + L-Serine => Choline + PS(16:0/20:0); catalyst: Phosphatidylserine synthase 1 (PTDSS1); EC 2.7.8.-
2. Transport: PS(16:0/20:0) [Endoplasmic Reticulum Membrane] => PS(16:0/20:0) [Mitochondrial Inner Membrane]
3. PS(16:0/20:0) => PE(16:0/20:0) + Carbon dioxide; catalyst: Phosphatidylserine decarboxylase proenzyme, mitochondrial (PISD)
4. Transport: PE(16:0/20:0) [Endoplasmic Reticulum Membrane] => PE(16:0/20:0) [Mitochondrial Inner Membrane]
5. Ethanolamine + Adenosine triphosphate => Adenosine diphosphate + Hydrogen Ion + O-Phosphoethanolamine; catalyst: Choline kinase alpha (CHKA); EC 2.7.1.82
6. Cytidine triphosphate + O-Phosphoethanolamine => CDP-Ethanolamine + Pyrophosphate; catalyst: Ethanolamine-phosphate cytidylyltransferase (PCYT2); EC 2.7.7.14
7. CDP-Ethanolamine + DG(16:0/20:0/0:0) => Cytidine monophosphate + PE(16:0/20:0); catalyst: Ethanolaminephosphotransferase 1 (SELENOI)

## Linked pathways
Phosphatidylcholine Biosynthesis via PC(16:0/20:0)

## Proteins
Phosphatidylserine decarboxylase proenzyme, mitochondrial (PISD, Q58DH2); Ethanolamine-phosphate cytidylyltransferase (PCYT2, Q5EA75); Choline kinase alpha (CHKA, F1MI39); Phosphatidylserine synthase 1 (PTDSS1, Q2KHY9); Ethanolaminephosphotransferase 1 (SELENOI, Q17QM4)

## Metabolites
Adenosine diphosphate; Adenosine triphosphate; CDP-Ethanolamine; Carbon dioxide; Choline; Cytidine monophosphate; Cytidine triphosphate; DG(16:0/20:0/0:0); Ethanolamine; Hydrogen Ion; L-Serine; O-Phosphoethanolamine; PC(16:0/20:0); PE(16:0/20:0); PS(16:0/20:0); Pyrophosphate

Pathway: Phosphatidylethanolamine Biosynthesis PE(16:0/20:0) (SMP0082326, PW083344)